pair3_60-190GAP (csiro/PLUM): Porphyrin and chlorophyll metabolism
Organism: Pseudomonas aeruginosa PAO1
5 reactions and 5 genes.
The model file names no subsystems; reactions are grouped by the subsystem or pathway that their identifiers have in BiGG, VMH, KEGG or MetaCyc, so a group may be only a fragment of its pathway.

1. precorrin-3B C17-methyltransferase, EC 2.1.1.131
   S-Adenosyl-L-methionine + Precorrin 3B => S-Adenosyl-L-homocysteine + 3 H+ + Precorrin 4  (cytosol)
   Genes: cobJ

2. precorrin-4 C11-methyltransferase, EC 2.1.1.133
   S-Adenosyl-L-methionine + Precorrin 4 => S-Adenosyl-L-homocysteine + H+ + Precorrin 5  (cytosol)
   Genes: cobM

3. precorrin-2 C20-methyltransferase, EC 2.1.1.130
   S-Adenosyl-L-methionine + dihydrosirohydrochlorin => S-Adenosyl-L-homocysteine + H+ + Precorrin 3 A  (cytosol)
   Genes: cobI

4. precorrin-6A reductase, EC 1.3.1.54
   H+ + NADPH + Precorrin 6A => NADP+ + Precorrin 6B  (cytosol)
   Genes: PA2909

5. precorrin-6Y C5,15-methyltransferase (decarboxylating), EC 2.1.1.132
   2 S-Adenosyl-L-methionine + Precorrin 6B => 2 S-Adenosyl-L-homocysteine + CO2 + 2 H+ + Precorrin 8  (cytosol)
   Genes: cobL